One subsystem of SRR22360834_bin.7 (ParkinsonLab/Chicken_microbiome), a genome-scale metabolic model of an organism or community that the file does not name: 4 reactions and 1 gene.

1. D-fructose-1,6-bisphosphate D-glyceraldehyde-3-phosphate-lyase (glycerone-phosphate-forming), EC 4.1.2.13, 4.1.2.7
   D-fructose-1,6-bisphosphate <-> Glycerone-phosphate + Glyceraldehyde3-phosphate  (cytosol)
   Genes: k141_26815_2447_1527

2. Sedoheptulose 1,7-bisphosphate D-glyceraldehyde-3-phosphate-lyase, EC 4.1.2.13, 4.1.2.7
   Sedoheptulose 1,7-bisphosphate <-> Glycerone-phosphate + D-Erythrose4-phosphate  (cytosol)
   Genes: k141_26815_2447_1527

3. D-Fructose 1-phosphate D-glyceraldehyde-3-phosphate-lyase, EC 4.1.2.13, 4.1.2.7
   D-fructose-1-phosphate <-> Glycerone-phosphate + D-Glyceraldehyde  (cytosol)
   Genes: k141_26815_2447_1527

4. beta-D-fructose-1,6-bisphosphate D-glyceraldehyde-3-phosphate-lyase (glycerone-phosphate-forming), EC 4.1.2.13, 4.1.2.7
   1,6-di-O-phosphonato-beta-D-fructofuranose <-> Glycerone-phosphate + Glyceraldehyde3-phosphate  (cytosol)
   Genes: k141_26815_2447_1527

Subsystem: sedoheptulose bisphosphate bypass